One subsystem of Path2Models BMID000000141374, a genome-scale metabolic model of Bacillus weihenstephanensis (strain KBAB4): 2 reactions and 5 genes.
The model assigns no subsystems; reactions are grouped by the KEGG pathway of their KEGG reaction, so a group may be only a fragment of its pathway. Arrows are two-way because the pipeline did not curate directions.

- H2O + penicillin ⇌ 6-aminopenicillanic acid zwitterion + fatty acid anion in the intracellular. Penicillin amidohydrolase (EC 3.5.1.11), encoded by BcerKBAB4_2997.
- H2O + penicillin ⇌ penicilloic acid in the intracellular. Penicillin hydrolase (EC 3.5.2.6), encoded by BcerKBAB4_0809 or BcerKBAB4_2331 or BcerKBAB4_2421 or BcerKBAB4_3152.

Genes: BcerKBAB4_2997, BcerKBAB4_0809, BcerKBAB4_2331, BcerKBAB4_2421, BcerKBAB4_3152

Subsystem: Penicillin and cephalosporin biosynthesis